AGORA2 Streptococcus agalactiae CCUG 29782: Thiamine metabolism
Organism: Streptococcus agalactiae CCUG 29782
10 reactions and 17 genes.

- Adenylyl-[ThiS protein] + S-sulfanylcysteine-[IscS protein] + NADPH ⇌ AMP + HS-[IscS protein] + NADP+ + Thiocarboxy-[ThiS protein] in the cytosol. tRNA uracil 4-sulfurtransferase, encoded by 1105256.3.628_21.peg.
- ATP + L-cysteine + 1-deoxy-D-xylulose 5-phosphate + L-tyrosine → 4-Hydroxy-benzyl alcohol + 4-Methyl-5-(2-phosphoethyl)-thiazole + L-alanine + AMP + CO2 + H2O + H+ + Diphosphate in the cytosol. thiazole phosphate synthesis, encoded by (SAG0056_RS0108670 or WP_000863502.1 or WP_000173346.1 or WP_000639603.1) and unknown genes.
- 2-Methyl-4-amino-5-hydroxymethylpyrimidine diphosphate + 4-Methyl-5-(2-phosphoethyl)-thiazole + H+ → Diphosphate + Thiamin monophosphate in the cytosol. thiamine-phosphate diphosphorylase (EC 2.5.1.3), encoded by SAG0056_RS0109400.
- ATP + Thiamin monophosphate → ADP + Thiamine diphosphate in the cytosol. thiamine-phosphate kinase (EC 2.7.4.16), encoded by WP_000241520.1 or SAG0056_RS0102995.
- 2-Methyl-4-amino-5-hydroxymethylpyrimidine diphosphate + 4-Methyl-5-[2-(phosphonooxy)ethyl]-1,3-thiazole-2-carboxylate + 2 H+ ⇌ CO2 + Diphosphate + Thiamin monophosphate in the cytosol. Thiamine-phosphate diphosphorylase, encoded by 1105256.3.1840_5.peg.
- ATP + Thiamin → AMP + H+ + Thiamine diphosphate in the cytosol. Thiamin Pyrophosphokinase (Ec 2.7.6.2), encoded by SAG0056_RS0105145.
- H2O + Thiamin → 4-Amino-5-hydroxymethyl-2-methylpyrimidine + 4-Methyl-5-(2-hydroxyethyl)-thiazole + H+ in the cytosol. thiaminase (EC 3.5.99.2), encoded by SAG0056_RS0109415 or (SAG0056_RS0109605 or WP_001263956.1).
- 4-Amino-5-hydroxymethyl-2-methylpyrimidine + ATP → 4-Amino-2-methyl-5-phosphomethylpyrimidine + ADP + H+ in the cytosol. hydroxymethylpyrimidine kinase (ATP) (EC 2.7.1.49), encoded by SAG0056_RS0109410.
- 4-Amino-2-methyl-5-phosphomethylpyrimidine + ATP → 2-Methyl-4-amino-5-hydroxymethylpyrimidine diphosphate + ADP in the cytosol. phosphomethylpyrimidine kinase (EC 2.7.4.7), encoded by 1105256.3.1842_18.peg.
- 4-Methyl-5-(2-hydroxyethyl)-thiazole + ATP → 4-Methyl-5-(2-phosphoethyl)-thiazole + ADP + H+ in the cytosol. hydroxyethylthiazole kinase (EC 2.7.1.50), encoded by SAG0056_RS0109405 or WP_000280427.1.

Genes: SAG0056_RS0109405, WP_000280427.1, SAG0056_RS0109410, 1105256.3.1842_18.peg, 1105256.3.628_21.peg, SAG0056_RS0108670, WP_000863502.1, WP_000173346.1, WP_000639603.1, SAG0056_RS0105145, SAG0056_RS0109415, SAG0056_RS0109605, WP_001263956.1, WP_000241520.1, SAG0056_RS0102995, SAG0056_RS0109400, 1105256.3.1840_5.peg